One subsystem of 1897016.0 (lanl/friendlyNets), a genome-scale metabolic model of Roseburia sp. CAG:10041_57: 7 reactions and 11 genes.
The model file names no subsystems; reactions are grouped by the subsystem or pathway that their identifiers have in BiGG, VMH, KEGG or MetaCyc, so a group may be only a fragment of its pathway.

reaction | equation | compartment | EC | gene rule | PMID
oxaloacetate carboxy-lyase (pyruvate-forming) | Oxaloacetate + H+ -> CO2 + Pyruvate | cytosol | 1.1.1.38, 1.1.1.40, 4.1.1.112 | OLA61556.1 or OLA61555.1 | -
(R)-Lactate:NAD+ oxidoreductase | D-Lactate + NAD <-> NADH + Pyruvate + H+ | cytosol | 1.1.1.28 | OLA59501.1 or OLA59228.1 or OLA58347.1 | -
ATP:pyruvate,phosphate phosphotransferase | ATP + Phosphate + Pyruvate -> PPi + AMP + Phosphoenolpyruvate + 2 H+ | cytosol | 2.7.9.1 | OLA58186.1 | -
Acetyl phosphate phosphohydrolase | H2O + Acetylphosphate -> Phosphate + Acetate + H+ | cytosol | 3.6.1.7 | OLA61418.1 | -
(S)-Malate:NADP+ oxidoreductase(oxaloacetate-decarboxylating) | NADP + L-Malate -> NADPH + CO2 + Pyruvate | cytosol | 1.1.1.40 | OLA58063.1 | -
(R)-S-Lactoylglutathione hydrolase | (R)-S-Lactoylglutathione + H2O -> GSH + H+ + D-Lactate | cytosol | 3.1.2.6 | OLA61230.1 or OLA62519.1 | -
Acetyl-CoA:formate C-acetyltransferase | Acetyl-CoA + Formate -> CoA + Pyruvate | cytosol | 2.3.1.54 | OLA59249.1 | -

Genes: OLA61556.1, OLA61555.1, OLA59501.1, OLA59228.1, OLA58347.1, OLA58186.1, OLA61418.1, OLA58063.1, OLA61230.1, OLA62519.1, OLA59249.1

Subsystem: Pyruvate metabolism